# Cardiolipin Biosynthesis CL(13:0/14:0/25:0/a-25:0) (SMP0225670)

Organism: Homo sapiens
Category: Metabolite Pathway / Metabolic

## Description
Cardiolipin (CL) is an important component of the inner mitochondrial membrane where it constitutes about 20% of the total lipid composition. It is essential for the optimal function of numerous enzymes that are involved in mitochondrial energy metabolism (Wikipedia). Cardiolipin biosynthesis occurs mainly in the mitochondria, but there also exists an alternative synthesis route for CDP-diacylglycerol that takes place in the endoplasmic reticulum. This second route may supplement this pathway. All membrane-localized enzymes are coloured dark green in the image. First, dihydroxyacetone phosphate (or glycerone phosphate) from glycolysis is used by the cytosolic enzyme glycerol-3-phosphate dehydrogenase [NAD(+)] to synthesize sn-glycerol 3-phosphate. Second, the mitochondrial outer membrane enzyme glycerol-3-phosphate acyltransferase esterifies an acyl-group to the sn-1 position of sn-glycerol 3-phosphate to form 1-acyl-sn-glycerol 3-phosphate (lysophosphatidic acid or LPA). Third, the enzyme 1-acyl-sn-glycerol-3-phosphate acyltransferase converts LPA into phosphatidic acid (PA or 1,2-diacyl-sn-glycerol 3-phosphate) by esterifying an acyl-group to the sn-2 position of the glycerol backbone. PA is then transferred to the inner mitochondrial membrane to continue cardiolipin synthesis. Fourth, magnesium-dependent phosphatidate cytidylyltransferase catalyzes the conversion of PA into CDP-diacylglycerol. Fifth, CDP-diacylglycerol--glycerol-3-phosphate 3-phosphatidyltransferase synthesizes phosphatidylglycerophosphate (PGP). Sixth, phosphatidylglycerophosphatase and protein-tyrosine phosphatase dephosphorylates PGP to form phosphatidylglycerol (PG). Last, cardiolipin synthase catalyzes the synthesis of cardiolipin by transferring a phosphatidyl group from a second CDP-diacylglycerol to PG. It requires a divalent metal cation cofactor.

## References
PMID 16678169, PMID 21173190, PMID 22409430, PMID 18238778, PMID 16460752, PMID 24549054, PMID 7772607, PMID 14702039, PMID 17974005